Generated from BioCyc Pathway/Genome Database (SystemsBioinformatics/pub-data): GLYOXYLATE-BYPASS, PWY-5913, FERMENTATION-PWY, PWY-5690
Organism: an organism or community that the file does not name
3 reactions and 4 genes.

reaction | equation | compartment | EC | gene rule | PMID
Citrate oxaloacetate-lyase ((pro-3S)-CH2COO- -> acetyl-CoA) | oxaloacetate + acetyl-CoA + H2O -> citrate + coenzyme A + H+ | CCO-CYTOSOL | 2.3.3.1, 2.3.3.16 | BP2358 | -
citrate hydro-lyase | citrate <-> cis-aconitate + H2O | CCO-CYTOSOL | - | (BP2014) or (BP2021) or (BP2369) | -
2-methylaconitate hydratase | cis-aconitate + H2O <-> D-threo-isocitrate | CCO-CYTOSOL | - | (BP2014) or (BP2021) or (BP2369) | -

Genes: BP2014, BP2021, BP2369, BP2358